Pathway: Aminoacyl-tRNA biosynthesis - Mycoplasma mycoides subsp. mycoides SC PG1
KEGG pathway mmy00970
Organism: Mycoplasma mycoides subsp. mycoides SC PG1 (Prokaryotes > Bacteria > Mycoplasmatota > Mycoplasma)
Projected from a reference pathway through KEGG orthologs, so not all of it need apply to this organism.
Class: Genetic Information Processing > Translation

Reactions
* L-Tyrosine => L-Tyrosyl-tRNA(Tyr). ATP + L-Tyrosine + tRNA(Tyr) <=> AMP + Diphosphate + L-Tyrosyl-tRNA(Tyr) (R02918, EC 6.1.1.1). Catalysed by tyrosyl-tRNA synthetase: tyrS (MSC_0686).
* L-Alanine => L-Alanyl-tRNA. ATP + L-Alanine + tRNA(Ala) <=> AMP + Diphosphate + L-Alanyl-tRNA (R03038, EC 6.1.1.7). Catalysed by alanyl-tRNA synthetase: alaS (MSC_0178).
* L-Arginine => L-Arginyl-tRNA(Arg). ATP + L-Arginine + tRNA(Arg) <=> AMP + Diphosphate + L-Arginyl-tRNA(Arg) (R03646, EC 6.1.1.19). Catalysed by arginyl-tRNA synthetase: argS (MSC_0599).
* L-Asparagine => L-Asparaginyl-tRNA(Asn). ATP + L-Asparagine + tRNA(Asn) <=> AMP + Diphosphate + L-Asparaginyl-tRNA(Asn) (R03648, EC 6.1.1.22). Catalysed by asparaginyl-tRNA synthetase: asnS (MSC_0080).
* L-Asparaginyl-tRNA(Asn) => L-Aspartyl-tRNA(Asn). L-Asparaginyl-tRNA(Asn) + L-Glutamate + Orthophosphate + ADP <=> L-Aspartyl-tRNA(Asn) + L-Glutamine + ATP + H2O (R04212, EC 6.3.5.6). Catalysed by aspartyl-tRNA(Asn)/glutamyl-tRNA(Gln) amidotransferase subunit A: gatA (MSC_0762); aspartyl-tRNA(Asn)/glutamyl-tRNA(Gln) amidotransferase subunit B: gatB (MSC_0761); aspartyl-tRNA(Asn)/glutamyl-tRNA(Gln) amidotransferase subunit C: gatC (MSC_0763).
* L-Cysteine => L-Cysteinyl-tRNA(Cys). ATP + L-Cysteine + tRNA(Cys) <=> AMP + Diphosphate + L-Cysteinyl-tRNA(Cys) (R03650, EC 6.1.1.16). Catalysed by cysteinyl-tRNA synthetase: cysS (MSC_0959).
* L-Glutamate => L-Glutamyl-tRNA(Gln). ATP + L-Glutamate + tRNA(Gln) <=> AMP + Diphosphate + L-Glutamyl-tRNA(Gln) (R03651, EC 6.1.1.24). Catalysed by nondiscriminating glutamyl-tRNA synthetase: gltX (MSC_0131).
* Glutaminyl-tRNA => L-Glutamyl-tRNA(Gln). Glutaminyl-tRNA + L-Glutamate + Orthophosphate + ADP <=> L-Glutamyl-tRNA(Gln) + L-Glutamine + ATP + H2O (R03905, EC 6.3.5.7). Catalysed by aspartyl-tRNA(Asn)/glutamyl-tRNA(Gln) amidotransferase subunit A: gatA; aspartyl-tRNA(Asn)/glutamyl-tRNA(Gln) amidotransferase subunit B: gatB; aspartyl-tRNA(Asn)/glutamyl-tRNA(Gln) amidotransferase subunit C: gatC.
* Glycine => Glycyl-tRNA(Gly). ATP + Glycine + tRNA(Gly) <=> AMP + Diphosphate + Glycyl-tRNA(Gly) (R03654, EC 6.1.1.14). Catalysed by glycyl-tRNA synthetase: glyS (MSC_0464).
* L-Histidine => L-Histidyl-tRNA(His). ATP + L-Histidine + tRNA(His) <=> AMP + Diphosphate + L-Histidyl-tRNA(His) (R03655, EC 6.1.1.21). Catalysed by histidyl-tRNA synthetase: hisS (MSC_0334).
* L-Isoleucine => L-Isoleucyl-tRNA(Ile). ATP + L-Isoleucine + tRNA(Ile) <=> AMP + Diphosphate + L-Isoleucyl-tRNA(Ile) (R03656, EC 6.1.1.5). Catalysed by isoleucyl-tRNA synthetase: ileS (MSC_0585).
* L-Leucine => L-Leucyl-tRNA. ATP + L-Leucine + tRNA(Leu) <=> AMP + Diphosphate + L-Leucyl-tRNA (R03657, EC 6.1.1.4). Catalysed by leucyl-tRNA synthetase: leuS (MSC_0709).
* L-Lysine => L-Lysyl-tRNA. ATP + L-Lysine + tRNA(Lys) <=> AMP + Diphosphate + L-Lysyl-tRNA (R03658, EC 6.1.1.6). Catalysed by lysyl-tRNA synthetase, class II: lysS (MSC_0069).
* L-Methionine => L-Methionyl-tRNA. ATP + L-Methionine + tRNA(Met) <=> AMP + Diphosphate + L-Methionyl-tRNA (R03659, EC 6.1.1.10). Catalysed by methionyl-tRNA synthetase: metS (MSC_0012).
* L-Methionyl-tRNA + 10-Formyltetrahydrofolate <=> Tetrahydrofolate + N-Formylmethionyl-tRNA (R03940, EC 2.1.2.9). Catalysed by methionyl-tRNA formyltransferase: fmt (MSC_0450).
* L-Phenylalanine => L-Phenylalanyl-tRNA(Phe). ATP + L-Phenylalanine + tRNA(Phe) <=> AMP + Diphosphate + L-Phenylalanyl-tRNA(Phe) (R03660, EC 6.1.1.20). Catalysed by phenylalanyl-tRNA synthetase alpha chain: pheS (MSC_0596); phenylalanyl-tRNA synthetase beta chain: pheT (MSC_0595).
* L-Proline => L-Prolyl-tRNA(Pro). ATP + L-Proline + tRNA(Pro) <=> AMP + Diphosphate + L-Prolyl-tRNA(Pro) (R03661, EC 6.1.1.15). Catalysed by prolyl-tRNA synthetase: proS (MSC_0327).
* L-Serine => L-Seryl-tRNA(Ser). ATP + L-Serine + tRNA(Ser) <=> AMP + Diphosphate + L-Seryl-tRNA(Ser) (R03662, EC 6.1.1.11). Catalysed by seryl-tRNA synthetase: serS (MSC_0066).
* L-Threonine => L-Threonyl-tRNA(Thr). ATP + L-Threonine + tRNA(Thr) <=> AMP + Diphosphate + L-Threonyl-tRNA(Thr) (R03663, EC 6.1.1.3). Catalysed by threonyl-tRNA synthetase: thrS (MSC_0262).
* L-Tryptophan => L-Tryptophanyl-tRNA(Trp). ATP + L-Tryptophan + tRNA(Trp) <=> AMP + Diphosphate + L-Tryptophanyl-tRNA(Trp) (R03664, EC 6.1.1.2). Catalysed by tryptophanyl-tRNA synthetase: trpS (MSC_0358).
* L-Valine => L-Valyl-tRNA(Val). ATP + L-Valine + tRNA(Val) <=> AMP + Diphosphate + L-Valyl-tRNA(Val) (R03665, EC 6.1.1.9). Catalysed by valyl-tRNA synthetase: valS (MSC_0303).
* L-Aspartate => L-Aspartyl-tRNA(Asp). tRNA(Asp) + L-Aspartate + ATP <=> L-Aspartyl-tRNA(Asp) + Diphosphate + AMP (R05577, EC 6.1.1.12). Catalysed by aspartyl-tRNA synthetase: aspS (MSC_0333).
* L-Glutamate => L-Glutamyl-tRNA(Glu). tRNA(Glu) + L-Glutamate + ATP <=> L-Glutamyl-tRNA(Glu) + Diphosphate + AMP (R05578, EC 6.1.1.24). Catalysed by nondiscriminating glutamyl-tRNA synthetase: gltX.
* L-Serine => L-Seryl-tRNA(Sec). ATP + L-Serine + tRNA(Sec) <=> AMP + Diphosphate + L-Seryl-tRNA(Sec) (R08218, EC 6.1.1.11). Catalysed by seryl-tRNA synthetase: serS.

Other genes on the map
* MSC_tRNA_f_6: tRNA-Ala [K14218]
* MSC_tRNA_f_2: tRNA-Arg [K14219]
* MSC_tRNA_f_4: tRNA-Arg [K14219]
* MSC_tRNA_r_14: tRNA-Asn [K14220]
* MSC_tRNA_f_11: tRNA-Asp [K14221]
* MSC_tRNA_f_13: tRNA-Cys [K14222]
* MSC_tRNA_r_24: tRNA-Gln [K14223]
* MSC_tRNA_r_15: tRNA-Glu [K14224]
* MSC_tRNA_f_1: tRNA-Gly [K14225]
* MSC_tRNA_r_19: tRNA-His [K14226]
* MSC_tRNA_r_18: tRNA-Ile [K14227]
* MSC_tRNA_r_29: tRNA-Leu [K14228]
* MSC_tRNA_f_3: tRNA-Leu [K14228]
* MSC_tRNA_r_26: tRNA-Leu [K14228]
* MSC_tRNA_r_25: tRNA-Lys [K14229]
* MSC_tRNA_r_28: tRNA-Lys [K14229]
* MSC_tRNA_r_27: tRNA-Lys [K14229]
* MSC_tRNA_f_7: tRNA-Met [K14230]
* MSC_tRNA_f_8: tRNA-Met [K14230]
* MSC_tRNA_f_10: tRNA-Met [K14230]
* MSC_tRNA_f_12: tRNA-Phe [K14231]
* MSC_tRNA_f_5: tRNA-Pro [K14232]
* MSC_tRNA_f_9: tRNA-Ser [K14233]
* MSC_tRNA_f_0: tRNA-Ser [K14233]
* MSC_tRNA_r_17: tRNA-Thr [K14234]
* MSC_tRNA_r_22: tRNA-Thr [K14234]
* MSC_tRNA_r_21: tRNA-Trp [K14235]
* MSC_tRNA_r_23: tRNA-Tyr [K14236]
* MSC_tRNA_r_16: tRNA-Val [K14237]
* MSC_tRNA_r_20: tRNA-Trp [K14238]
